Metabolic pathways - Vreelandella sulfidaeris (part 7 of 8)
KEGG pathway hsr01100
Organism: Vreelandella sulfidaeris (Prokaryotes > Bacteria > other Gammaproteobacteria > Vreelandella)
Derived from the reference map by orthology, which does not show that the pathway is active here.

Further reactions:
Biotinyl-5'-AMP <=> Holo-[carboxylase]. Biotinyl-5'-AMP + Apo-[carboxylase] <=> AMP + Holo-[carboxylase] (R05145, EC 6.3.4.15). Catalysed by BirA family transcriptional regulator, biotin operon repressor / biotin---[acetyl-CoA-carboxylase] ligase: birA.
(S)-Allantoin <=> (R)(-)-Allantoin (R03925, EC 5.1.99.3). Catalysed by allantoin racemase: HSBAA_51650.
Urea <=> HCO3-. Urea + 2 H2O <=> HCO3- + 2 Ammonia (R13420, EC 3.5.1.5). Catalysed by urease subunit beta: HSBAA_62250; urease subunit gamma: ureA (HSBAA_62260).
Starch <=> Dextrin. Starch <=> Dextrin + Maltose (R02112, EC 3.2.1.1). Catalysed by maltose alpha-D-glucosyltransferase / alpha-amylase: HSBAA_50840, HSBAA_50850.
Maltodextrin <=> Maltose. Maltodextrin + H2O <=> Maltose (R11262, EC 3.2.1.1). Catalysed by maltose alpha-D-glucosyltransferase / alpha-amylase: HSBAA_50840, HSBAA_50850.
Maltose <=> alpha,alpha-Trehalose (R01557, EC 5.4.99.16). Catalysed by maltose alpha-D-glucosyltransferase / alpha-amylase: HSBAA_50840, HSBAA_50850.
Maltose <=> D-Glucose. Amylose + n D-Glucose <=> n Maltose (R05196, EC 2.4.1.25). Catalysed by 4-alpha-glucanotransferase: HSBAA_50680.
7,8-Dihydrobiopterin <=> Biopterin. 7,8-Dihydrobiopterin + NADP+ <=> Biopterin + NADPH + H+ (R12644, EC 1.5.1.33). Catalysed by pteridine reductase: HSBAA_62630.
Tetrahydrobiopterin <=> Biopterin. Tetrahydrobiopterin + 2 NADP+ <=> Biopterin + 2 NADPH + 2 H+ (R01812, EC 1.5.1.33). Catalysed by pteridine reductase: HSBAA_62630.
4a-Hydroxytetrahydrobiopterin <=> Dihydrobiopterin. 4a-Hydroxytetrahydrobiopterin <=> Dihydrobiopterin + H2O (R04734, EC 4.2.1.96). Catalysed by 4a-hydroxytetrahydrobiopterin dehydratase: HSBAA_36910.
Tetrahydrobiopterin <=> 7,8-Dihydrobiopterin. Tetrahydrobiopterin + NADP+ <=> 7,8-Dihydrobiopterin + NADPH + H+ (R11765, EC 1.5.1.3, 1.5.1.33). Catalysed by dihydrofolate reductase: HSBAA_20660, folA; pteridine reductase: HSBAA_62630.
O-Acetyl-L-serine <=> S-Sulfo-L-cysteine. O-Acetyl-L-serine + Thiosulfate <=> S-Sulfo-L-cysteine + Acetate (R03132, EC 2.5.1.144). Catalysed by S-sulfo-L-cysteine synthase (O-acetyl-L-serine-dependent): HSBAA_26150.
Ectoine <=> 5-Hydroxyectoine. Ectoine + 2-Oxoglutarate + Oxygen <=> 5-Hydroxyectoine + Succinate + CO2 (R08050, EC 1.14.11.55). Catalysed by ectoine hydroxylase: HSBAA_64280.
Reduced FMN <=> Prenylated FMNH2. Dimethylallyl phosphate + Reduced FMN <=> Prenylated FMNH2 + Orthophosphate (R11225, EC 2.5.1.129). Catalysed by flavin prenyltransferase: HSBAA_38200.
S-(Hydroxymethyl)glutathione <=> S-Formylglutathione. S-(Hydroxymethyl)glutathione + NAD+ <=> S-Formylglutathione + NADH + H+ (R06983, EC 1.1.1.284). Catalysed by S-(hydroxymethyl)glutathione dehydrogenase / alcohol dehydrogenase: HSBAA_49180.
S-Formylglutathione <=> Formate. S-Formylglutathione + H2O <=> Formate + Glutathione (R00527, EC 3.1.2.12). Catalysed by S-formylglutathione hydrolase: HSBAA_49160.
5-Oxoproline <=> L-Glutamate. ATP + 5-Oxoproline + 2 H2O <=> ADP + Orthophosphate + L-Glutamate (R00251, EC 3.5.2.9). Catalysed by 5-oxoprolinase (ATP-hydrolysing) subunit A: HSBAA_60830; 5-oxoprolinase (ATP-hydrolysing) subunit B: HSBAA_60850; 5-oxoprolinase (ATP-hydrolysing) subunit C: HSBAA_60860.
Propanoate <=> Propanoyl-CoA. ATP + Propanoate + CoA <=> AMP + Diphosphate + Propanoyl-CoA (R00925, EC 6.2.1.1, 6.2.1.17). Catalysed by acetyl-CoA synthetase: HSBAA_41030; propionyl-CoA synthetase: HSBAA_34100.
D-Tagatose 6-phosphate <=> D-Tagatose 1,6-bisphosphate. D-Tagatose 6-phosphate + ATP <=> D-Tagatose 1,6-bisphosphate + ADP (R03236, EC 2.7.1.11). Catalysed by ATP-dependent phosphofructokinase / diphosphate-dependent phosphofructokinase: HSBAA_28250.
myo-Inositol 4-phosphate <=> myo-Inositol. myo-Inositol 4-phosphate + H2O <=> myo-Inositol + Orthophosphate (R01186, EC 3.1.3.25). Catalysed by myo-inositol-1(or 4)-monophosphatase: suhB.
N-Carbamoylputrescine <=> Putrescine. N-Carbamoylputrescine + H2O <=> Putrescine + CO2 + Ammonia (R01152, EC 3.5.1.53). Catalysed by N-carbamoylputrescine amidase: HSBAA_24970.
4-Aminobutyraldehyde <=> 4-Aminobutanoate. 4-Aminobutyraldehyde + NADP+ + H2O <=> 4-Aminobutanoate + NADPH + H+ (R01986, EC 1.2.1.3). Catalysed by aldehyde dehydrogenase (NAD+): HSBAA_48450.
4-Aminobutyraldehyde <=> 4-Aminobutanoate. 4-Aminobutyraldehyde + NAD+ + H2O <=> 4-Aminobutanoate + NADH + H+ (R02549, EC 1.2.1.3). Catalysed by aldehyde dehydrogenase (NAD+): HSBAA_48450.
Putrescine <=> N-Acetylputrescine. Acetyl-CoA + Putrescine <=> CoA + N-Acetylputrescine (R01154, EC 2.3.1.57). Catalysed by diamine N-acetyltransferase: speG (HSBAA_13210).
5-Hydroxy-N-formylkynurenine <=> 5-Hydroxykynurenine. 5-Hydroxy-N-formylkynurenine + H2O <=> 5-Hydroxykynurenine + Formate (R04911, EC 3.5.1.9). Catalysed by arylformamidase: HSBAA_20190.
3,4-Dihydroxymandelaldehyde <=> 3,4-Dihydroxyphenylethyleneglycol. 3,4-Dihydroxyphenylethyleneglycol + NAD+ <=> 3,4-Dihydroxymandelaldehyde + NADH + H+ (R04880, EC 1.1.1.1). Catalysed by S-(hydroxymethyl)glutathione dehydrogenase / alcohol dehydrogenase: HSBAA_49180; alcohol dehydrogenase, propanol-preferring: adhA.
Creatinine <=> Creatine. Creatinine + H2O <=> Creatine (R01884, EC 3.5.2.10). Catalysed by creatinine amidohydrolase: HSBAA_15540.
Creatinine <=> N-Methylhydantoin. Creatinine + H2O <=> N-Methylhydantoin + Ammonia (R02922, EC 3.5.4.21). Catalysed by cytosine/creatinine deaminase: codA.
L-Glutamate 5-semialdehyde <=> L-Glutamate. L-Glutamate 5-semialdehyde + NAD+ + H2O <=> L-Glutamate + NADH + H+ (R00245, EC 1.2.1.88). Catalysed by RHH-type transcriptional regulator, proline utilization regulon repressor / proline dehydrogenase / delta 1-pyrroline-5-carboxylate dehydrogenase: HSBAA_40230.
3'-Phosphoadenylyl sulfate <=> Adenylyl sulfate. 3'-Phosphoadenylyl sulfate + H2O <=> Adenylyl sulfate + Orthophosphate (R00508, EC 3.1.3.7). Catalysed by 3'(2'), 5'-bisphosphate nucleotidase: cysQ-2 (HSBAA_56270).
D-Galactose <=> D-Galactono-1,4-lactone. D-Galactose + NAD+ <=> D-Galactono-1,4-lactone + NADH + H+ (R01094, EC 1.1.1.48). Catalysed by D-galactose 1-dehydrogenase: HSBAA_57040.
D-Galactose <=> D-Galactono-1,4-lactone. D-Galactose + NADP+ <=> D-Galactono-1,4-lactone + NADPH + H+ (R01097, EC 1.1.1.48). Catalysed by D-galactose 1-dehydrogenase: HSBAA_57040.
sn-Glycerol 3-phosphate <=> Glycerone phosphate. sn-Glycerol 3-phosphate + NAD+ <=> Glycerone phosphate + NADH + H+ (R00842, EC 1.1.1.94). Catalysed by glycerol-3-phosphate dehydrogenase (NAD(P)+): HSBAA_23850, HSBAA_23860.
sn-Glycerol 3-phosphate <=> Glycerone phosphate. sn-Glycerol 3-phosphate + NADP+ <=> Glycerone phosphate + NADPH + H+ (R00844, EC 1.1.1.94). Catalysed by glycerol-3-phosphate dehydrogenase (NAD(P)+): HSBAA_23850, HSBAA_23860.
sn-Glycerol 3-phosphate <=> Glycerol. ATP + Glycerol <=> ADP + sn-Glycerol 3-phosphate (R00847, EC 2.7.1.30). Catalysed by glycerol kinase: HSBAA_27310.
sn-Glycerol 3-phosphate <=> Glycerone phosphate. sn-Glycerol 3-phosphate + FAD <=> Glycerone phosphate + FADH2 (R00848, EC 1.1.5.3). Catalysed by glycerol-3-phosphate dehydrogenase: HSBAA_27340.
1-Organyl-2-lyso-sn-glycero-3-phosphocholine <=> 1-Radyl-2-acyl-sn-glycero-3-phosphocholine. 1-Radyl-2-acyl-sn-glycero-3-phosphocholine + H2O <=> 1-Organyl-2-lyso-sn-glycero-3-phosphocholine + Carboxylate (R07387, EC 3.1.1.4). Catalysed by phospholipase A1/A2: HSBAA_42730.
1,2-Diacyl-sn-glycerol <=> 1,2-Diacyl-3-alpha-D-glucosyl-sn-glycerol. UDP-glucose + 1,2-Diacyl-sn-glycerol <=> UDP + 1,2-Diacyl-3-alpha-D-glucosyl-sn-glycerol (R10850, EC 2.4.1.337). Catalysed by 1,2-diacylglycerol 3-alpha-glucosyltransferase: HSBAA_09480, HSBAA_44290.
1-Aminocyclopropane-1-carboxylate <=> 2-Oxobutanoate. 1-Aminocyclopropane-1-carboxylate + H2O <=> 2-Oxobutanoate + Ammonia (R00997, EC 3.5.99.7). Catalysed by 1-aminocyclopropane-1-carboxylate deaminase: acdS (HSBAA_60450).
5-Dehydro-4-deoxy-D-glucuronate <=> (4S)-4,6-Dihydroxy-2,5-dioxohexanoate (R04383, EC 5.3.1.17). Catalysed by 4-deoxy-L-threo-5-hexosulose-uronate ketol-isomerase: HSBAA_22530.
Ethanolamine <=> Acetaldehyde. Ethanolamine <=> Acetaldehyde + Ammonia (R00749, EC 4.3.1.7). Catalysed by ethanolamine ammonia-lyase large subunit: HSBAA_08500; ethanolamine ammonia-lyase small subunit: eutC (HSBAA_08510).
CDP-diacylglycerol <=> Phosphatidylglycerophosphate. CDP-diacylglycerol + sn-Glycerol 3-phosphate <=> CMP + Phosphatidylglycerophosphate (R01801, EC 2.7.8.5). Catalysed by CDP-diacylglycerol---glycerol-3-phosphate 3-phosphatidyltransferase: HSBAA_41680.
Phosphatidylglycerophosphate <=> Phosphatidylglycerol. Phosphatidylglycerophosphate + H2O <=> Phosphatidylglycerol + Orthophosphate (R02029, EC 3.1.3.27). Catalysed by phosphatidylglycerophosphatase A: HSBAA_19640, HSBAA_47680.
Cardiolipin <=> Phosphatidylglycerol. 2 Phosphatidylglycerol <=> Cardiolipin + Glycerol (R07390, EC 2.7.8.-). Catalysed by cardiolipin synthase A/B: HSBAA_45460, HSBAA_52730.
D-Glucose 6-phosphate <=> D-Fructose 6-phosphate (R00771, EC 5.3.1.9). Catalysed by glucose-6-phosphate isomerase: pgi_1, pgi_2, HSBAA_39850, HSBAA_39860.
Glutathione <=> Cys-Gly. Glutathione + H2O <=> Cys-Gly + L-Glutamate (R00494, EC 3.4.19.13). Catalysed by gamma-glutamyltranspeptidase / glutathione hydrolase: HSBAA_13750, HSBAA_36200, HSBAA_36210.
Cys-Gly <=> Glycine + L-Cysteine. Cys-Gly + H2O <=> L-Cysteine + Glycine (R00899, EC 3.4.11.1, 3.4.11.2, 3.4.13.-). Catalysed by leucyl aminopeptidase: HSBAA_08090; aminopeptidase N: HSBAA_23720; dipeptidase D: pepD (HSBAA_54180).
Glutathione <=> (5-L-Glutamyl)-L-amino acid. Glutathione + L-Amino acid <=> Cys-Gly + (5-L-Glutamyl)-L-amino acid (R01262, EC 2.3.2.2). Catalysed by gamma-glutamyltranspeptidase / glutathione hydrolase: HSBAA_13750, HSBAA_36200, HSBAA_36210.
Glutathione <=> R-S-Glutathione. RX + Glutathione <=> Halide + R-S-Glutathione (R03522, EC 2.5.1.18). Catalysed by glutathione S-transferase: HSBAA_04770, HSBAA_15830, HSBAA_26620, HSBAA_62860.
R-S-Glutathione <=> R-S-Cysteinylglycine. R-S-Glutathione + H2O <=> R-S-Cysteinylglycine + L-Glutamate (R03916, EC 2.3.2.2). Catalysed by gamma-glutamyltranspeptidase / glutathione hydrolase: HSBAA_13750, HSBAA_36200, HSBAA_36210.
R-S-Cysteinylglycine <=> S-Substituted L-cysteine. R-S-Cysteinylglycine + H2O <=> S-Substituted L-cysteine + Glycine (R04951, EC 3.4.11.1, 3.4.11.2, 3.4.13.-). Catalysed by leucyl aminopeptidase: HSBAA_08090; aminopeptidase N: HSBAA_23720; dipeptidase D: pepD.
Glutathione <=> 5-Oxoproline + Cys-Gly. Glutathione <=> Cys-Gly + 5-Oxoproline (R11861, EC 4.3.2.7). Catalysed by glutathione-specific gamma-glutamylcyclotransferase: HSBAA_59880.
Glutathione disulfide <=> Glutathione. Hydrogen peroxide + 2 Glutathione <=> Glutathione disulfide + 2 H2O (R00274, EC 1.11.1.9). Catalysed by glutathione peroxidase: HSBAA_46940.
(R)-Malate <=> Pyruvate. (R)-Malate + NAD+ <=> Pyruvate + CO2 + NADH + H+ (R00215, EC 1.1.1.83). Catalysed by tartrate dehydrogenase/decarboxylase / D-malate dehydrogenase: HSBAA_44350.
4-Hydroxy-2-oxoglutarate <=> Glyoxylate. 4-Hydroxy-2-oxoglutarate <=> Pyruvate + Glyoxylate (R00470, EC 4.1.3.42). Catalysed by 2-dehydro-3-deoxyphosphogluconate aldolase / (4S)-4-hydroxy-2-oxoglutarate aldolase: eda.
L-Asparagine <=> L-Aspartate. L-Asparagine + H2O <=> L-Aspartate + Ammonia (R00485, EC 3.5.1.1). Catalysed by L-asparaginase: HSBAA_35970, HSBAA_60240.
ITP <=> IMP. ITP + H2O <=> IMP + Diphosphate (R00720, EC 3.6.1.66, 3.6.1.8). Catalysed by nucleoside triphosphate diphosphatase: HSBAA_26200.
ITP <=> IDP. ATP + IDP <=> ADP + ITP (R00722, EC 2.7.4.6). Catalysed by nucleoside-diphosphate kinase: HSBAA_09100.
Ethanol <=> Acetaldehyde. Ethanol + NADP+ <=> Acetaldehyde + NADPH + H+ (R00746, EC 1.1.1.2). Catalysed by alcohol dehydrogenase (NADP+): HSBAA_45960.
Ethanol <=> Acetaldehyde. Ethanol + NAD+ <=> Acetaldehyde + NADH + H+ (R00754, EC 1.1.1.1). Catalysed by S-(hydroxymethyl)glutathione dehydrogenase / alcohol dehydrogenase: HSBAA_49180; alcohol dehydrogenase, propanol-preferring: adhA.
ADP-ribose <=> D-Ribose 5-phosphate. ADP-ribose + H2O <=> AMP + D-Ribose 5-phosphate (R01054, EC 3.6.1.13, 3.6.1.-). Catalysed by ADP-ribose diphosphatase: HSBAA_22720; ADP compounds hydrolase: HSBAA_19830.
O-Acetyl-L-homoserine <=> L-Homocysteine. O-Acetyl-L-homoserine + Hydrogen sulfide <=> L-Homocysteine + Acetate (R01287, EC 2.5.1.49). Catalysed by O-acetylhomoserine (thiol)-lyase: HSBAA_61110.
2-Oxosuccinamate <=> Oxaloacetate. 2-Oxosuccinamate + H2O <=> Oxaloacetate + Ammonia (R00348, EC 3.5.1.3). Catalysed by omega-amidase: HSBAA_34390.
5-Methylcytosine <=> Thymine. 5-Methylcytosine + H2O <=> Thymine + Ammonia (R01411, EC 3.5.4.1). Catalysed by cytosine/creatinine deaminase: codA.
D-Xylose <=> D-Xylonolactone. D-Xylose + NAD+ <=> D-Xylonolactone + NADH + H+ (R01429, EC 1.1.1.175). Catalysed by D-xylose 1-dehydrogenase: HSBAA_56790.
D-Xylonate <=> 2-Dehydro-3-deoxy-D-xylonate. D-Xylonate <=> 2-Dehydro-3-deoxy-D-xylonate + H2O (R02429, EC 4.2.1.82). Catalysed by xylonate dehydratase: HSBAA_57110.
Cob(I)alamin <=> Cobamide coenzyme. ATP + Cob(I)alamin <=> Triphosphate + Cobamide coenzyme (R01492, EC 2.5.1.17). Catalysed by cob(I)alamin adenosyltransferase: btuR, cobO.
2-Amino-2-deoxy-D-gluconate <=> 2-Dehydro-3-deoxy-D-gluconate. 2-Amino-2-deoxy-D-gluconate <=> 2-Dehydro-3-deoxy-D-gluconate + Ammonia (R01544, EC 4.3.1.9). Catalysed by glucosaminate ammonia-lyase: trxB2 (HSBAA_55260).
Deoxycytidine <=> dCMP. dCMP + H2O <=> Deoxycytidine + Orthophosphate (R01664, EC 3.1.3.5). Catalysed by 5'/3'-nucleotidase: surE.
(R)-S-Lactoylglutathione <=> (R)-Lactate. (R)-S-Lactoylglutathione + H2O <=> Glutathione + (R)-Lactate (R01736, EC 3.1.2.6). Catalysed by hydroxyacylglutathione hydrolase: HSBAA_34240.
O-Acetyl-L-homoserine <=> L-Homoserine. Acetyl-CoA + L-Homoserine <=> CoA + O-Acetyl-L-homoserine (R01776, EC 2.3.1.31). Catalysed by homoserine O-acetyltransferase/O-succinyltransferase: HSBAA_09950.
Quinate <=> 3-Dehydroquinate. Quinate + NAD+ <=> 3-Dehydroquinate + NADH + H+ (R01872, EC 1.1.1.24). Catalysed by quinate/shikimate dehydrogenase (NAD+): HSBAA_65470.
O-Acetyl-L-homoserine <=> L-Homocysteine. O-Acetyl-L-homoserine + Thiosulfate + Thioredoxin + H+ <=> L-Homocysteine + Sulfite + Thioredoxin disulfide + Acetate (R02026). Catalysed by O-acetylhomoserine (thiol)-lyase: HSBAA_61110.
Imidazole-4-acetaldehyde <=> Imidazole-4-acetate. Imidazole-4-acetaldehyde + NAD+ + H2O <=> Imidazole-4-acetate + NADH + H+ (R04065, EC 1.2.1.3). Catalysed by aldehyde dehydrogenase (NAD+): HSBAA_48450.
Arachidonate <=> Phosphatidylcholine. Phosphatidylcholine + H2O <=> 1-Acyl-sn-glycero-3-phosphocholine + Arachidonate (R01317, EC 3.1.1.4). Catalysed by phospholipase A1/A2: HSBAA_42730.
Nicotinamide-beta-riboside <=> Nicotinamide. Nicotinamide-beta-riboside + Orthophosphate <=> Nicotinamide + alpha-D-Ribose 1-phosphate (R02294, EC 2.4.2.1). Catalysed by purine-nucleoside phosphorylase: deoD.
Nicotinamide-beta-riboside <=> Nicotinamide D-ribonucleotide. Nicotinamide D-ribonucleotide + H2O <=> Nicotinamide-beta-riboside + Orthophosphate (R02323, EC 3.1.3.5). Catalysed by 5'/3'-nucleotidase: surE.
Nicotinamide D-ribonucleotide <=> NAD+. NAD+ + H2O <=> AMP + Nicotinamide D-ribonucleotide (R00103, EC 3.6.1.9). Catalysed by nucleoside triphosphate diphosphatase: HSBAA_26200.
Nicotinamide D-ribonucleotide <=> Nicotinate D-ribonucleotide. Nicotinamide D-ribonucleotide + H2O <=> Nicotinate D-ribonucleotide + Ammonia (R02322, EC 3.5.1.42). Catalysed by nicotinamide-nucleotide amidase: HSBAA_10620, HSBAA_47770.
Deoxycytidine <=> Deoxyuridine. Deoxycytidine + H2O <=> Deoxyuridine + Ammonia (R02485, EC 3.5.4.5). Catalysed by cytidine deaminase: cdd.
Deoxyuridine <=> dUMP. dUMP + H2O <=> Deoxyuridine + Orthophosphate (R02102, EC 3.1.3.5). Catalysed by 5'/3'-nucleotidase: surE.
Deoxyuridine <=> Uracil. Deoxyuridine + Orthophosphate <=> Uracil + 2-Deoxy-D-ribose 1-phosphate (R02484, EC 2.4.2.4, 2.4.2.1). Catalysed by thymidine phosphorylase: HSBAA_14510; purine-nucleoside phosphorylase: deoD.
(R)-Lactaldehyde <=> Methylglyoxal. (R)-Lactaldehyde + NAD+ <=> Methylglyoxal + NADH + H+ (R02527, EC 1.1.1.79). Catalysed by glyoxylate/hydroxypyruvate reductase: HSBAA_50560.
(R)-S-Lactoylglutathione <=> Methylglyoxal. (R)-S-Lactoylglutathione <=> Glutathione + Methylglyoxal (R02530, EC 4.4.1.5). Catalysed by lactoylglutathione lyase: gloA_1 (HSBAA_03480), gloA_2 (HSBAA_07820).
2-Keto-D-gluconic acid <=> 6-Phospho-2-dehydro-D-gluconate. ATP + 2-Keto-D-gluconic acid <=> ADP + 6-Phospho-2-dehydro-D-gluconate (R02658, EC 2.7.1.13). Catalysed by dehydrogluconokinase: HSBAA_22610.
6-Phospho-2-dehydro-D-gluconate <=> 6-Phospho-D-gluconate. 6-Phospho-D-gluconate + NAD+ <=> 6-Phospho-2-dehydro-D-gluconate + NADH + H+ (R02032, EC 1.1.1.43). Catalysed by phosphogluconate 2-dehydrogenase: HSBAA_22590.
6-Phospho-2-dehydro-D-gluconate <=> 6-Phospho-D-gluconate. 6-Phospho-D-gluconate + NADP+ <=> 6-Phospho-2-dehydro-D-gluconate + NADPH + H+ (R02034, EC 1.1.1.43). Catalysed by phosphogluconate 2-dehydrogenase: HSBAA_22590.
beta-D-Fructose 6-phosphate <=> alpha-D-Glucose 6-phosphate. alpha-D-Glucose 6-phosphate <=> beta-D-Fructose 6-phosphate (R02740, EC 5.3.1.9). Catalysed by glucose-6-phosphate isomerase: pgi_1, pgi_2, HSBAA_39850, HSBAA_39860.
2-Deoxy-D-ribose 1-phosphate <=> 2-Deoxy-D-ribose 5-phosphate (R02749, EC 5.4.2.7). Catalysed by phosphopentomutase: HSBAA_14480.
2-Deoxy-D-ribose 5-phosphate <=> D-Glyceraldehyde 3-phosphate. 2-Deoxy-D-ribose 5-phosphate <=> D-Glyceraldehyde 3-phosphate + Acetaldehyde (R01066, EC 4.1.2.4). Catalysed by deoxyribose-phosphate aldolase: HSBAA_14520.
3-Oxoacyl-[acyl-carrier protein] <=> (3R)-3-Hydroxyacyl-[acyl-carrier protein]. (3R)-3-Hydroxyacyl-[acyl-carrier protein] + NADP+ <=> 3-Oxoacyl-[acyl-carrier protein] + NADPH + H+ (R02767, EC 1.1.1.100). Catalysed by 3-oxoacyl-[acyl-carrier protein] reductase: HSBAA_25370, HSBAA_27930, HSBAA_57410, HSBAA_65490.
(3R)-3-Hydroxyacyl-[acyl-carrier protein] <=> trans-2,3-Dehydroacyl-[acyl-carrier protein]. (3R)-3-Hydroxyacyl-[acyl-carrier protein] <=> trans-2,3-Dehydroacyl-[acyl-carrier protein] + H2O (R10208, EC 4.2.1.59). Catalysed by 3-hydroxyacyl-[acyl-carrier protein] dehydratase / trans-2-decenoyl-[acyl-carrier protein] isomerase: HSBAA_02460; 3-hydroxyacyl-[acyl-carrier-protein] dehydratase: fabZ.
UDP-N-acetylmuramoyl-L-alanine <=> UDP-N-acetylmuramoyl-L-alanyl-D-glutamate. ATP + UDP-N-acetylmuramoyl-L-alanine + D-Glutamate <=> ADP + Orthophosphate + UDP-N-acetylmuramoyl-L-alanyl-D-glutamate (R02783, EC 6.3.2.9). Catalysed by UDP-N-acetylmuramoylalanine--D-glutamate ligase: murD (HSBAA_24700).
UDP-N-acetylmuramoyl-L-alanyl-gamma-D-glutamyl-L-lysine <=> UDPMurNAc(oyl-L-Ala-D-gamma-Glu-L-Lys-D-Ala-D-Ala). ATP + UDP-N-acetylmuramoyl-L-alanyl-gamma-D-glutamyl-L-lysine + D-Alanyl-D-alanine <=> ADP + Orthophosphate + UDPMurNAc(oyl-L-Ala-D-gamma-Glu-L-Lys-D-Ala-D-Ala) (R04573, EC 6.3.2.10). Catalysed by UDP-N-acetylmuramoyl-tripeptide--D-alanyl-D-alanine ligase: murF.
UDPMurNAc(oyl-L-Ala-D-gamma-Glu-L-Lys-D-Ala-D-Ala) <=> MurAc(oyl-L-Ala-D-gamma-Glu-L-Lys-D-Ala-D-Ala)-diphospho-undecaprenol. UDPMurNAc(oyl-L-Ala-D-gamma-Glu-L-Lys-D-Ala-D-Ala) + di-trans,poly-cis-Undecaprenyl phosphate <=> UMP + MurAc(oyl-L-Ala-D-gamma-Glu-L-Lys-D-Ala-D-Ala)-diphospho-undecaprenol (R05629, EC 2.7.8.13). Catalysed by phospho-N-acetylmuramoyl-pentapeptide-transferase: mraY.
Pantetheine <=> Pantetheine 4'-phosphate. ATP + Pantetheine <=> ADP + Pantetheine 4'-phosphate (R02971, EC 2.7.1.33). Catalysed by type III pantothenate kinase: HSBAA_02870.
UDP-N-acetylmuramoyl-L-alanine <=> UDP-N-acetylmuramate. ATP + UDP-N-acetylmuramate + L-Alanine <=> ADP + Orthophosphate + UDP-N-acetylmuramoyl-L-alanine (R03193, EC 6.3.2.8). Catalysed by UDP-N-acetylmuramate--alanine ligase: HSBAA_24770.
4-Trimethylammoniobutanal <=> 4-Trimethylammoniobutanoate. 4-Trimethylammoniobutanal + NAD+ + H2O <=> 4-Trimethylammoniobutanoate + NADH + H+ (R03283, EC 1.2.1.3). Catalysed by aldehyde dehydrogenase (NAD+): HSBAA_48450.
4-Trimethylammoniobutanoate <=> Carnitine. 4-Trimethylammoniobutanoate + 2-Oxoglutarate + Oxygen <=> Carnitine + Succinate + CO2 (R02397, EC 1.14.11.1). Catalysed by gamma-butyrobetaine dioxygenase: HSBAA_44230.
2-Carboxy-2,5-dihydro-5-oxofuran-2-acetate <=> 3-Carboxy-cis,cis-muconate (R03307, EC 5.5.1.2). Catalysed by 3-carboxy-cis,cis-muconate cycloisomerase: HSBAA_65340.
3-Carboxy-cis,cis-muconate <=> 3,4-Dihydroxybenzoate. 3,4-Dihydroxybenzoate + Oxygen <=> 3-Carboxy-cis,cis-muconate (R01631, EC 1.13.11.3). Catalysed by protocatechuate 3,4-dioxygenase, alpha subunit: pcaG (HSBAA_65240); protocatechuate 3,4-dioxygenase, beta subunit: pcaH (HSBAA_65250).
2-Carboxy-2,5-dihydro-5-oxofuran-2-acetate <=> 2-Oxo-2,3-dihydrofuran-5-acetate. 2-Carboxy-2,5-dihydro-5-oxofuran-2-acetate <=> 2-Oxo-2,3-dihydrofuran-5-acetate + CO2 (R03470, EC 4.1.1.44). Catalysed by 4-carboxymuconolactone decarboxylase: HSBAA_11400.
3'-AMP <=> Adenosine. 3'-AMP + H2O <=> Adenosine + Orthophosphate (R01562, EC 3.1.3.6). Catalysed by 5'/3'-nucleotidase: surE.
3'-UMP <=> Uridine. 3'-UMP + H2O <=> Uridine + Orthophosphate (R01877, EC 3.1.3.6). Catalysed by 5'/3'-nucleotidase: surE.
Cyanate <=> Carbamate. Cyanate + H+ + HCO3- <=> CO2 + Carbamate (R03546, EC 4.2.1.104). Catalysed by cyanate lyase: cynS (HSBAA_16380).
Carbamate <=> Carbamoyl phosphate. ATP + Carbamate <=> ADP + Carbamoyl phosphate (R01395, EC 6.3.5.5). Catalysed by carbamoyl-phosphate synthase large subunit: HSBAA_05270, HSBAA_05280; carbamoyl-phosphate synthase small subunit: carA.
L-Selenocysteine <=> L-Alanine + Hydrogen selenide. L-Selenocysteine + Reduced acceptor <=> Hydrogen selenide + L-Alanine + Acceptor (R03599, EC 4.4.1.16). Catalysed by cysteine desulfurase / selenocysteine lyase: HSBAA_40360.
Linoleate <=> Phosphatidylcholine. Phosphatidylcholine + H2O <=> 1-Acyl-sn-glycero-3-phosphocholine + Linoleate (R07064, EC 3.1.1.4). Catalysed by phospholipase A1/A2: HSBAA_42730.
Glutaminyl-tRNA <=> L-Glutamine. ATP + L-Glutamine + tRNA(Gln) <=> AMP + Diphosphate + Glutaminyl-tRNA (R03652, EC 6.1.1.18). Catalysed by glutaminyl-tRNA synthetase: glnS (HSBAA_35020).
2-Dehydro-3-deoxy-L-fuconate <=> L-Fuconate. L-Fuconate <=> 2-Dehydro-3-deoxy-L-fuconate + H2O (R03688, EC 4.2.1.68). Catalysed by L-fuconate dehydratase: HSBAA_57440, HSBAA_57450.
Phylloquinone <=> Phylloquinol. Phylloquinone + NADH + H+ <=> Phylloquinol + NAD+ (R03816, EC 1.6.5.2). Catalysed by NAD(P)H dehydrogenase (quinone): HSBAA_32900, HSBAA_44360.
Glutaminyl-tRNA <=> L-Glutamyl-tRNA(Gln). Glutaminyl-tRNA + L-Glutamate + Orthophosphate + ADP <=> L-Glutamyl-tRNA(Gln) + L-Glutamine + ATP + H2O (R03905, EC 6.3.5.7). Catalysed by aspartyl-tRNA(Asn)/glutamyl-tRNA(Gln) amidotransferase subunit A: gatA_2 (HSBAA_23910), HSBAA_27210, HSBAA_60130; aspartyl-tRNA(Asn)/glutamyl-tRNA(Gln) amidotransferase subunit B: gatB (HSBAA_23890); aspartyl-tRNA(Asn)/glutamyl-tRNA(Gln) amidotransferase subunit C: HSBAA_23920.
3'-CMP <=> Cytidine. 3'-CMP + H2O <=> Cytidine + Orthophosphate (R02370, EC 3.1.3.6). Catalysed by 5'/3'-nucleotidase: surE.
2-Hydroxyglutarate <=> 2-Hydroxyglutaryl-CoA. Acetyl-CoA + 2-Hydroxyglutarate <=> Acetate + 2-Hydroxyglutaryl-CoA (R04000, EC 2.8.3.12). Catalysed by glutaconate CoA-transferase, subunit A: HSBAA_65310; glutaconate CoA-transferase, subunit B: HSBAA_65300.
3-Hydroxyisovaleryl-CoA <=> 3-Methylcrotonyl-CoA. 3-Hydroxyisovaleryl-CoA <=> 3-Methylcrotonyl-CoA + H2O (R04137, EC 4.2.1.17). Catalysed by 3-hydroxyacyl-CoA dehydrogenase / enoyl-CoA hydratase / 3-hydroxybutyryl-CoA epimerase / enoyl-CoA isomerase: HSBAA_40570.
(2S,3S)-3-Hydroxy-2-methylbutanoyl-CoA <=> 2-Methylacetoacetyl-CoA. (2S,3S)-3-Hydroxy-2-methylbutanoyl-CoA + NAD+ <=> 2-Methylacetoacetyl-CoA + NADH + H+ (R04203, EC 1.1.1.35). Catalysed by 3-hydroxyacyl-CoA dehydrogenase / enoyl-CoA hydratase / 3-hydroxybutyryl-CoA epimerase / enoyl-CoA isomerase: HSBAA_40570.
(2S,3S)-3-Hydroxy-2-methylbutanoyl-CoA <=> 2-Methylbut-2-enoyl-CoA. (2S,3S)-3-Hydroxy-2-methylbutanoyl-CoA <=> 2-Methylbut-2-enoyl-CoA + H2O (R04204, EC 4.2.1.17). Catalysed by 3-hydroxyacyl-CoA dehydrogenase / enoyl-CoA hydratase / 3-hydroxybutyryl-CoA epimerase / enoyl-CoA isomerase: HSBAA_40570.
2-Methylbut-2-enoyl-CoA <=> (S)-2-Methylbutanoyl-CoA. (S)-2-Methylbutanoyl-CoA + Acceptor <=> 2-Methylbut-2-enoyl-CoA + Reduced acceptor (R03172, EC 1.3.8.7). Catalysed by acyl-CoA dehydrogenase: HSBAA_20340, HSBAA_40780.
4-Hydroxyphenylethanol <=> 4-Hydroxyphenylacetaldehyde. 4-Hydroxyphenylethanol + NAD+ <=> 4-Hydroxyphenylacetaldehyde + NADH + H+ (R04304, EC 1.1.1.90). Catalysed by aryl-alcohol dehydrogenase: HSBAA_61410.
trans-3-Hydroxy-L-proline <=> 1-Pyrroline-2-carboxylate. trans-3-Hydroxy-L-proline <=> 1-Pyrroline-2-carboxylate + H2O (R04374, EC 4.2.1.77). Catalysed by trans-L-3-hydroxyproline dehydratase: HSBAA_46260.
5-Hydroxyindoleacetaldehyde <=> 5-Hydroxyindoleacetate. 5-Hydroxyindoleacetaldehyde + NAD+ + H2O <=> 5-Hydroxyindoleacetate + H+ + NADH (R04903, EC 1.2.1.3). Catalysed by aldehyde dehydrogenase (NAD+): HSBAA_48450.
L-Selenocystathionine <=> Selenohomocysteine. L-Selenocystathionine + H2O <=> Selenohomocysteine + Ammonia + Pyruvate (R04941, EC 4.4.1.13). Catalysed by cysteine-S-conjugate beta-lyase: HSBAA_06100.
Selenohomocysteine <=> L-Selenomethionine. Selenohomocysteine + 5-Methyltetrahydropteroyltri-L-glutamate <=> L-Selenomethionine + Tetrahydropteroyltri-L-glutamate (R09365, EC 2.1.1.13, 2.1.1.14). Catalysed by 5-methyltetrahydrofolate--homocysteine methyltransferase: HSBAA_32770; 5-methyltetrahydropteroyltriglutamate--homocysteine methyltransferase: HSBAA_53640.
Guanosine 3'-phosphate <=> Guanosine. Guanosine 3'-phosphate + H2O <=> Guanosine + Orthophosphate (R02148, EC 3.1.3.6). Catalysed by 5'/3'-nucleotidase: surE.
trans-3-Chloroacrylic acid <=> trans-3-Chloroallyl aldehyde. trans-3-Chloroallyl aldehyde + H2O <=> trans-3-Chloroacrylic acid + 2 H+ (R05237, EC 1.2.1.3). Catalysed by aldehyde dehydrogenase (NAD+): HSBAA_48450.
trans-3-Chloroallyl aldehyde <=> trans-3-Chloro-2-propene-1-ol. trans-3-Chloro-2-propene-1-ol + NAD+ <=> trans-3-Chloroallyl aldehyde + NADH + H+ (R05233, EC 1.1.1.1). Catalysed by S-(hydroxymethyl)glutathione dehydrogenase / alcohol dehydrogenase: HSBAA_49180; alcohol dehydrogenase, propanol-preferring: adhA.
cis-3-Chloroacrylic acid <=> cis-3-Chloroallyl aldehyde. cis-3-Chloroallyl aldehyde + H2O <=> cis-3-Chloroacrylic acid + 2 H+ (R05238, EC 1.2.1.3). Catalysed by aldehyde dehydrogenase (NAD+): HSBAA_48450.
cis-3-Chloroallyl aldehyde <=> cis-3-Chloro-2-propene-1-ol. cis-3-Chloro-2-propene-1-ol + NAD+ <=> cis-3-Chloroallyl aldehyde + NADH + H+ (R05234, EC 1.1.1.1). Catalysed by S-(hydroxymethyl)glutathione dehydrogenase / alcohol dehydrogenase: HSBAA_49180; alcohol dehydrogenase, propanol-preferring: adhA.
Chloroacetic acid <=> Chloroacetaldehyde. Chloroacetaldehyde + NAD+ + H2O <=> Chloroacetic acid + NADH + H+ (R05286, EC 1.2.1.3). Catalysed by aldehyde dehydrogenase (NAD+): HSBAA_48450.
Chloroacetic acid <=> Glycolate. Chloroacetic acid + H2O <=> Glycolate + Hydrochloric acid (R05287, EC 3.8.1.2, 3.8.1.3). Catalysed by 2-haloacid dehalogenase: HSBAA_33860, HSBAA_50280; haloacetate dehalogenase: HSBAA_50950.
Adipyl-CoA <=> 5-Carboxy-2-pentenoyl-CoA. Adipyl-CoA + FAD <=> 5-Carboxy-2-pentenoyl-CoA + FADH2 (R06943, EC 1.3.99.-). Catalysed by acyl-CoA dehydrogenase: HSBAA_34740.
Cobalt-precorrin 3 <=> Cobalt-precorrin 4. Cobalt-precorrin 3 + S-Adenosyl-L-methionine <=> Cobalt-precorrin 4 + S-Adenosyl-L-homocysteine (R05809, EC 2.1.1.131). Catalysed by precorrin-3B C17-methyltransferase / cobalt-factor III methyltransferase: cobJ.
L-Allothreonine <=> Glycine. L-Allothreonine <=> Glycine + Acetaldehyde (R06171, EC 4.1.2.48). Catalysed by threonine aldolase: HSBAA_44090.
(R,R)-Tartaric acid <=> 2-Hydroxy-3-oxosuccinate. (R,R)-Tartaric acid + NAD+ <=> 2-Hydroxy-3-oxosuccinate + NADH + H+ (R06180, EC 1.1.1.93). Catalysed by tartrate dehydrogenase/decarboxylase / D-malate dehydrogenase: HSBAA_44350.
1-(1-Alkenyl)-sn-glycero-3-phosphoethanolamine <=> O-1-Alk-1-enyl-2-acyl-sn-glycero-3-phosphoethanolamine. O-1-Alk-1-enyl-2-acyl-sn-glycero-3-phosphoethanolamine + H2O <=> 1-(1-Alkenyl)-sn-glycero-3-phosphoethanolamine + Carboxylate (R07379, EC 3.1.1.4). Catalysed by phospholipase A1/A2: HSBAA_42730.
1D-chiro-Inositol <=> 1-Keto-D-chiro-inositol. 1D-chiro-Inositol + NAD+ <=> 1-Keto-D-chiro-inositol + NADH + H+ (R09951, EC 1.1.1.369). Catalysed by myo-inositol 2-dehydrogenase / D-chiro-inositol 1-dehydrogenase: HSBAA_60660.
2-Dehydro-3-deoxy-L-fuconate <=> 2,4-Diketo-3-deoxy-L-fuconate. 2-Dehydro-3-deoxy-L-fuconate + NAD+ <=> 2,4-Diketo-3-deoxy-L-fuconate + NADH + H+ (R10690, EC 1.1.1.434). Catalysed by 2-dehydro-3-deoxy-L-fuconate 4-dehydrogenase: HSBAA_57190.
(S)-2-Aminobutanoate <=> gamma-L-Glutamyl-L-2-aminobutyrate. ATP + L-Glutamate + (S)-2-Aminobutanoate <=> ADP + Orthophosphate + gamma-L-Glutamyl-L-2-aminobutyrate (R10993, EC 6.3.2.2). Catalysed by glutamate---cysteine ligase: HSBAA_20160.
gamma-L-Glutamyl-L-2-aminobutyrate <=> Ophthalmate. ATP + gamma-L-Glutamyl-L-2-aminobutyrate + Glycine <=> ADP + Orthophosphate + Ophthalmate (R10994, EC 6.3.2.3). Catalysed by glutathione synthase: gshB.
Oxamate <=> Oxalate. Oxamate + H2O <=> Oxalate + Ammonia (R11617, EC 3.5.1.126). Catalysed by oxamate amidohydrolase: HSBAA_18030.
H. pylori KDO2-lipid IVA <=> Stearoyl-KDO2-lipid IVA. Octadecanoyl-[acyl-carrier protein] + H. pylori KDO2-lipid IVA <=> Stearoyl-KDO2-lipid IVA + Acyl-carrier protein (R12193, EC 2.3.1.-). Catalysed by Kdo2-lipid IVA lauroyltransferase/acyltransferase: HSBAA_15680, HSBAA_49610.
Acyl-[acyl-carrier protein] <=> Acyl phosphate. Acyl-[acyl-carrier protein] + Orthophosphate <=> Acyl phosphate + Acyl-carrier protein (R12240, EC 2.3.1.274). Catalysed by phosphate acyltransferase: plsX (HSBAA_25340).
Acyl-[acyl-carrier protein] + Malonyl-[acyl-carrier protein] <=> 3-Oxoacyl-[acyl-carrier protein] + CO2 + Acyl-carrier protein (R02768, EC 2.3.1.179, 2.3.1.41). Catalysed by 3-oxoacyl-[acyl-carrier-protein] synthase I: fabB; 3-oxoacyl-[acyl-carrier-protein] synthase II: fabF.

Other genes on the map:
HSBAA_52330: hypothetical protein [K00404; EC 7.1.1.9]
ccoO1 (HSBAA_52350): cbb3-type cytochrome c oxidase subunit II [K00405]
ccoP1 (HSBAA_52370): Cbb3-type cytochrome c oxidase subunit [K00406]
ccoQ (HSBAA_52360): cytochrome oxidase [K00407]
HSBAA_24470: ubiquinol-cytochrome c reductase iron-sulfur subunit [K00411; EC 7.1.1.8]
HSBAA_24490: cytochrome b [K00412]
HSBAA_24500: hypothetical protein [K00413]
atpB (HSBAA_66620): ATP synthase subunit a [K02108]
atpF (HSBAA_66600): ATP synthase subunit b [K02109]
atpE (HSBAA_66610): ATP synthase subunit c [K02110]
HSBAA_66590: hypothetical protein [K02113]
HSBAA_66500: hypothetical protein [K02114]
HSBAA_66540: hypothetical protein [K02115]
HSBAA_35510: hypothetical protein [K02258]
HSBAA_35550: hypothetical protein [K02275; EC 7.1.1.9]
HSBAA_40030: cytochrome c oxidase subunit II [K02275; EC 7.1.1.9]
HSBAA_54640: hypothetical protein [K02275; EC 7.1.1.9]
HSBAA_35490: hypothetical protein [K02276; EC 7.1.1.9]
HSBAA_54590: hypothetical protein [K02276; EC 7.1.1.9]
cyoC (HSBAA_14680): cytochrome o ubiquinol oxidase subunit III [K02299]
HSBAA_14690: cytochrome o ubiquinol oxidase subunit IV [K02300]
HSBAA_00220: hypothetical protein [K02843; EC 2.4.99.24]
HSBAA_00350: hypothetical protein [K02844; EC 2.4.1.-]
HSBAA_24620: hypothetical protein [K03587; EC 3.4.16.4]
